# Cardiolipin Biosynthesis CL(a-13:0/a-13:0/i-13:0/i-21:0)[rac] (SMP0356297)

Organism: Homo sapiens
Category: Metabolite Pathway / Metabolic

## Summary
Cardiolipin (CL) is an important component of the inner mitochondrial membrane where it constitutes about 20% of the total lipid composition. It is essential for the optimal function of numerous enzymes that are involved in mitochondrial energy metabolism (Wikipedia). Cardiolipin biosynthesis occurs mainly in the mitochondria, but there also exists an alternative synthesis route for CDP-diacylglycerol that takes place in the endoplasmic reticulum. This second route may supplement this pathway. All membrane-localized enzymes are coloured dark green in the image. First, dihydroxyacetone phosphate (or glycerone phosphate) from glycolysis is used by the cytosolic enzyme glycerol-3-phosphate dehydrogenase [NAD(+)] to synthesize sn-glycerol 3-phosphate. Second, the mitochondrial outer membrane enzyme glycerol-3-phosphate acyltransferase esterifies an acyl-group to the sn-1 position of sn-glycerol 3-phosphate to form 1-acyl-sn-glycerol 3-phosphate (lysophosphatidic acid or LPA). Third, the enzyme 1-acyl-sn-glycerol-3-phosphate acyltransferase converts LPA into phosphatidic acid (PA or 1,2-diacyl-sn-glycerol 3-phosphate) by esterifying an acyl-group to the sn-2 position of the glycerol backbone. PA is then transferred to the inner mitochondrial membrane to continue cardiolipin synthesis. Fourth, magnesium-dependent phosphatidate cytidylyltransferase catalyzes the conversion of PA into CDP-diacylglycerol. Fifth, CDP-diacylglycerol--glycerol-3-phosphate 3-phosphatidyltransferase synthesizes phosphatidylglycerophosphate (PGP). Sixth, phosphatidylglycerophosphatase and protein-tyrosine phosphatase dephosphorylates PGP to form phosphatidylglycerol (PG). Last, cardiolipin synthase catalyzes the synthesis of cardiolipin by transferring a phosphatidyl group from a second CDP-diacylglycerol to PG. It requires a divalent metal cation cofactor.

## Reactions among these elements
1. Dihydroxyacetone phosphate + NADH => Glycerol 3-phosphate + NAD; catalysed by Glycerol-3-phosphate dehydrogenase [NAD(+)], cytoplasmic (GPD1)
2. Anteisotridecanoyl-CoA + Glycerol 3-phosphate => Coenzyme A + LysoPA(a-13:0/0:0); catalysed by Glycerol-3-phosphate acyltransferase (GPAM)
3. LysoPA(a-13:0/0:0) + Anteisotridecanoyl-CoA => PA(a-13:0/a-13:0) + Coenzyme A; catalysed by 1-Acyl-sn-glycerol-3-phosphate acyltransferase epsilon (AGPAT5)
4. Cytidine triphosphate + PA(a-13:0/a-13:0) => Pyrophosphate + CDP-DG(a-13:0/a-13:0); catalysed by Phosphatidate cytidylyltransferase 2 (CDS2)
5. CDP-DG(a-13:0/a-13:0) + Glycerol 3-phosphate => PGP(a-13:0/a-13:0) + Cytidine monophosphate; catalysed by CDP-diacylglycerol--glycerol-3-phosphate 3-phosphatidyltransferase, mitochondrial (PGS1)

## Proteins
Glycerol-3-phosphate dehydrogenase [NAD(+)], cytoplasmic (GPD1, P21695); 1-Acyl-sn-glycerol-3-phosphate acyltransferase epsilon (AGPAT5, Q9NUQ2); Phosphatidate cytidylyltransferase 2 (CDS2, O95674); CDP-diacylglycerol--glycerol-3-phosphate 3-phosphatidyltransferase, mitochondrial (PGS1, Q32NB8); Phosphatidylglycerophosphatase and protein-tyrosine phosphatase 1 (PTPMT1, Q8WUK0); Cardiolipin synthase (CRLS1, Q9UJA2); Glycerol-3-phosphate acyltransferase

## Genes in the diagram
GPAM

## Metabolites
Anteisotridecanoyl-CoA; CDP-DG(a-13:0/a-13:0); CDP-DG(i-13:0/i-21:0); Coenzyme A; Cytidine monophosphate; Cytidine triphosphate; Dihydroxyacetone phosphate; Glycerol 3-phosphate; Hydrogen Ion; LysoPA(a-13:0/0:0); NAD; NADH; PA(a-13:0/a-13:0); PG(16:0/16:0); PGP(a-13:0/a-13:0); Phosphate; Pyrophosphate; Water

## References
PMID 16678169, PMID 21173190, PMID 22409430, PMID 18238778, PMID 24549054, PMID 7772607, PMID 14702039, PMID 17974005